One subsystem of Ralstonia solanacearum (kerima01/FluxAnalysis_Ralstonia), a genome-scale metabolic model of Ralstonia solanacearum: 75 reactions and 75 genes.

1. Type III effector exchange RipF1
   Type III Effector RipF1 [extracellular] <=> Type III Effector RipF1 [boundary]
   Genes: e0372

2. Type III effector exchange RipAZ1
   Type III Effector RipAZ1 [extracellular] <=> Type III Effector RipAZ1 [boundary]
   Genes: e0365

3. Type III effector exchange RipW
   Type III Effector RipW [extracellular] <=> Type III Effector RipW [boundary]
   Genes: e0405

4. Type III effector exchange RipL
   Type III Effector RipL [extracellular] <=> Type III Effector RipL [boundary]
   Genes: e0386

5. Type III effector exchange RipP2
   Type III Effector RipP2 [extracellular] <=> Type III Effector RipP2 [boundary]
   Genes: e0391

6. Type III effector exchange RipAA
   Type III Effector RipAA [extracellular] <=> Type III Effector RipAA [boundary]
   Genes: e0339

7. Type III effector exchange RipAW
   Type III Effector RipAW [extracellular] <=> Type III Effector RipAW [boundary]
   Genes: e0361

8. Type III effector exchange RipAL
   Type III Effector RipAL [extracellular] <=> Type III Effector RipAL [boundary]
   Genes: e0350

9. Type III effector exchange RipG3
   Type III Effector RipG3 [extracellular] <=> Type III Effector RipG3 [boundary]
   Genes: e0375

10. Type III effector exchange RipZ
   Type III Effector RipZ [extracellular] <=> Type III Effector RipZ [boundary]
   Genes: e0408

11. Type III effector exchange RipD
   Type III Effector RipD [extracellular] <=> Type III Effector RipD [boundary]
   Genes: e0370

12. Type III effector exchange RipAD
   Type III Effector RipAD [extracellular] <=> Type III Effector RipAD [boundary]
   Genes: e0342

13. Type III effector exchange RipG6
   Type III Effector RipG6 [extracellular] <=> Type III Effector RipG6 [boundary]
   Genes: e0378

14. Type III effector exchange RipAO
   Type III Effector RipAO [extracellular] <=> Type III Effector RipAO [boundary]
   Genes: e0353

15. Type III effector exchange RipS4
   Type III Effector RipS4 [extracellular] <=> Type III Effector RipS4 [boundary]
   Genes: e0397

16. Type III effector exchange RipH1
   Type III Effector RipH1 [extracellular] <=> Type III Effector RipH1 [boundary]
   Genes: e0380

17. Type III effector exchange RipA2
   Type III Effector RipA2 [extracellular] <=> Type III Effector RipA2 [boundary]
   Genes: e0335

18. Type III effector exchange RipAS
   Type III Effector RipAS [extracellular] <=> Type III Effector RipAS [boundary]
   Genes: e0357

19. Type III effector exchange RipAH
   Type III Effector RipAH [extracellular] <=> Type III Effector RipAH [boundary]
   Genes: e0346

20. Type III effector exchange RipAX1
   Type III Effector RipAX1 [extracellular] <=> Type III Effector RipAX1 [boundary]
   Genes: e0362

21. Type III effector exchange RipA5
   Type III Effector RipA5 [extracellular] <=> Type III Effector RipA5 [boundary]
   Genes: e0338

22. Type III effector exchange RipG2
   Type III Effector RipG2 [extracellular] <=> Type III Effector RipG2 [boundary]
   Genes: e0374

23. Type III effector exchange RipAK
   Type III Effector RipAK [extracellular] <=> Type III Effector RipAK [boundary]
   Genes: e0349

24. Type III effector exchange RipK
   Type III Effector RipK [extracellular] <=> Type III Effector RipK [boundary]
   Genes: e0385

25. Type III effector exchange RipAV
   Type III Effector RipAV [extracellular] <=> Type III Effector RipAV [boundary]
   Genes: e0360

26. Type III effector exchange RipBB
   Type III Effector RipBB [extracellular] <=> Type III Effector RipBB [boundary]
   Genes: e0368

27. Type III effector exchange RipTAL
   Type III Effector RipTAL [extracellular] <=> Type III Effector RipTAL [boundary]
   Genes: e0401

28. Type III effector exchange RipAY
   Type III Effector RipAY [extracellular] <=> Type III Effector RipAY [boundary]
   Genes: e0364

29. Type III effector exchange RipS3
   Type III Effector RipS3 [extracellular] <=> Type III Effector RipS3 [boundary]
   Genes: e0396

30. Type III effector exchange RipAN
   Type III Effector RipAN [extracellular] <=> Type III Effector RipAN [boundary]
   Genes: e0352

31. Type III effector exchange RipP1
   Type III Effector RipP1 [extracellular] <=> Type III Effector RipP1 [boundary]
   Genes: e0390

32. Type III effector exchange RipC1
   Type III Effector RipC1 [extracellular] <=> Type III Effector RipC1 [boundary]
   Genes: e0369

33. Type III effector exchange RipAR
   Type III Effector RipAR [extracellular] <=> Type III Effector RipAR [boundary]
   Genes: e0356

34. Type III effector exchange RipR
   Type III Effector RipR [extracellular] <=> Type III Effector RipR [boundary]
   Genes: e0393

35. Type III effector exchange RipTPS
   Type III Effector RipTPS [extracellular] <=> Type III Effector RipTPS [boundary]
   Genes: e0402

36. Type III effector exchange RipA1
   Type III Effector RipA1 [extracellular] <=> Type III Effector RipA1 [boundary]
   Genes: e0334

37. Type III effector exchange RipAG
   Type III Effector RipAG [extracellular] <=> Type III Effector RipAG [boundary]
   Genes: e0345

38. Type III effector exchange RipAU
   Type III Effector RipAU [extracellular] <=> Type III Effector RipAU [boundary]
   Genes: e0359

39. Type III effector exchange RipAJ
   Type III Effector RipAJ [extracellular] <=> Type III Effector RipAJ [boundary]
   Genes: e0348

40. Type III effector exchange RipBA
   Type III Effector RipBA [extracellular] <=> Type III Effector RipBA [boundary]
   Genes: e0367

41. Type III effector exchange RipH3
   Type III Effector RipH3 [extracellular] <=> Type III Effector RipH3 [boundary]
   Genes: e0382

42. Type III effector exchange RipJ
   Type III Effector RipJ [extracellular] <=> Type III Effector RipJ [boundary]
   Genes: e0384

43. Type III effector exchange RipG1
   Type III Effector RipG1 [extracellular] <=> Type III Effector RipG1 [boundary]
   Genes: e0373

44. Type III effector exchange RipA4
   Type III Effector RipA4 [extracellular] <=> Type III Effector RipA4 [boundary]
   Genes: e0337

45. Type III effector exchange RipG5
   Type III Effector RipG5 [extracellular] <=> Type III Effector RipG5 [boundary]
   Genes: e0377

46. Type III effector exchange RipV1
   Type III Effector RipV1 [extracellular] <=> Type III Effector RipV1 [boundary]
   Genes: e0404

47. Type III effector exchange RipAC
   Type III Effector RipAC [extracellular] <=> Type III Effector RipAC [boundary]
   Genes: e0341

48. Type III effector exchange RipE1
   Type III Effector RipE1 [extracellular] <=> Type III Effector RipE1 [boundary]
   Genes: e0371

49. Type III effector exchange RipS6
   Type III Effector RipS6 [extracellular] <=> Type III Effector RipS6 [boundary]
   Genes: e0399

50. Type III effector exchange RipN
   Type III Effector RipN [extracellular] <=> Type III Effector RipN [boundary]
   Genes: e0388

51. Type III effector exchange RipY
   Type III Effector RipY [extracellular] <=> Type III Effector RipY [boundary]
   Genes: e0407

52. Type III effector exchange RipQ
   Type III Effector RipQ [extracellular] <=> Type III Effector RipQ [boundary]
   Genes: e0392

53. Type III effector exchange RipS2
   Type III Effector RipS2 [extracellular] <=> Type III Effector RipS2 [boundary]
   Genes: e0395

54. Type III effector exchange RipAQ
   Type III Effector RipAQ [extracellular] <=> Type III Effector RipAQ [boundary]
   Genes: e0355

55. Type III effector exchange RipAF1
   Type III Effector RipAF1 [extracellular] <=> Type III Effector RipAF1 [boundary]
   Genes: e0344

56. Type III effector exchange RipU2
   Type III Effector RipU2 [extracellular] <=> Type III Effector RipU2 [boundary]
   Genes: e0403

57. Type III effector exchange RipT
   Type III Effector RipT [extracellular] <=> Type III Effector RipT [boundary]
   Genes: e0400

58. Type III effector exchange RipA3
   Type III Effector RipA3 [extracellular] <=> Type III Effector RipA3 [boundary]
   Genes: e0336

59. Type III effector exchange RipAI
   Type III Effector RipAI [extracellular] <=> Type III Effector RipAI [boundary]
   Genes: e0347

60. Type III effector exchange RipH2
   Type III Effector RipH2 [extracellular] <=> Type III Effector RipH2 [boundary]
   Genes: e0381

61. Type III effector exchange RipAT
   Type III Effector RipAT [extracellular] <=> Type III Effector RipAT [boundary]
   Genes: e0358

62. Type III effector exchange RipAB
   Type III Effector RipAB [extracellular] <=> Type III Effector RipAB [boundary]
   Genes: e0340

63. Type III effector exchange RipO1
   Type III Effector RipO1 [extracellular] <=> Type III Effector RipO1 [boundary]
   Genes: e0389

64. Type III effector exchange RipAM
   Type III Effector RipAM [extracellular] <=> Type III Effector RipAM [boundary]
   Genes: e0351

65. Type III effector exchange RipM
   Type III Effector RipM [extracellular] <=> Type III Effector RipM [boundary]
   Genes: e0387

66. Type III effector exchange RipX
   Type III Effector RipX [extracellular] <=> Type III Effector RipX [boundary]
   Genes: e0406

67. Type III effector exchange RipB
   Type III Effector RipB [extracellular] <=> Type III Effector RipB [boundary]
   Genes: e0366

68. Type III effector exchange RipG4
   Type III Effector RipG4 [extracellular] <=> Type III Effector RipG4 [boundary]
   Genes: e0376

69. Type III effector exchange RipAE
   Type III Effector RipAE [extracellular] <=> Type III Effector RipAE [boundary]
   Genes: e0343

70. Type III effector exchange RipS5
   Type III Effector RipS5 [extracellular] <=> Type III Effector RipS5 [boundary]
   Genes: e0398

71. Type III effector exchange RipG7
   Type III Effector RipG7 [extracellular] <=> Type III Effector RipG7 [boundary]
   Genes: e0379

72. Type III effector exchange RipAP
   Type III Effector RipAP [extracellular] <=> Type III Effector RipAP [boundary]
   Genes: e0354

73. Type III effector exchange RipAX2
   Type III Effector RipAX2 [extracellular] <=> Type III Effector RipAX2 [boundary]
   Genes: e0363

74. Type III effector exchange RipI
   Type III Effector RipI [extracellular] <=> Type III Effector RipI [boundary]
   Genes: e0383

75. Type III effector exchange RipS1
   Type III Effector RipS1 [extracellular] <=> Type III Effector RipS1 [boundary]
   Genes: e0394

Subsystem: Exchange macromolecule Type III effector